568814.3 (emmamglass/Bacterial_Pathogens_GENRE_Database): Phenylalanine, tyrosine and tryptophan biosynthesis
Organism: Streptococcus suis BM407
16 reactions and 24 genes.
The model file names no subsystems; reactions are grouped by the subsystem or pathway that their identifiers have in BiGG, VMH, KEGG or MetaCyc, so a group may be only a fragment of its pathway.
The model names genes by KEGG entries, such as cap:CLDAP_13020. These are probably homologs, not this organism's own genes.

- Shikimate + NADP ⇌ 3-Dehydroshikimate + NADPH + H+ in the cytosol. Shikimate 5-Dehydrogenase (EC 1.1.1.25, 1.1.1.282), encoded by cap:CLDAP_13020 or ssb:SSUBM407_0701.
- 5-Dehydroquinate ⇌ H2O + 3-Dehydroshikimate in the cytosol. 3-DEHYDROQUINATE-DEHYDRATASE-RXN (EC 4.2.1.10), encoded by ssb:SSUBM407_0689.
- Pretyrosine + H+ → L-Phenylalanine + H2O + CO2 in the cytosol. L-Arogenate hydro-lyase (decarboxylating) (EC 4.2.1.51, 4.2.1.91), encoded by ssb:SSUBM407_1262 or ful:C4N20_13790 or pru:PRU_0284 or mhad:B586_04145 or same:SAMCFNEI73_pC1050 or ncb:C0V82_24565 or vsa:VSAL_I1534 or cace:CACET_c30780 or eae:EAE_01295.
- ATP + Shikimate ⇌ 3-phosphoshikimate + ADP + H+ in the cytosol. ATP:shikimate 3-phosphotransferase (EC 2.7.1.71), encoded by ssb:SSUBM407_1263.
- Phosphoenolpyruvate + 3-phosphoshikimate → Phosphate + 5-O--1-Carboxyvinyl-3-phosphoshikimate in the cytosol. 3-Phosphoshikimate 1-Carboxyvinyltransferase (EC 2.5.1.19), encoded by ssb:SSUBM407_1264.
- 5-O--1-Carboxyvinyl-3-phosphoshikimate → Chorismate + Phosphate in the cytosol. Chorismate Synthase (EC 4.2.3.5), encoded by ssb:SSUBM407_0690.
- Chorismate → Prephenate in the cytosol. Chorismate Mutase (EC 5.4.99.5), encoded by ssb:SSUBM407_1430.
- Prephenate + H+ → Phenylpyruvate + H2O + CO2 in the cytosol. Prephenate Dehydratase (EC 4.2.1.51, 4.2.1.91), encoded by ssb:SSUBM407_1262 or ful:C4N20_13790 or pru:PRU_0284 or mhad:B586_04145 or same:SAMCFNEI73_pC1050 or ncb:C0V82_24565 or vsa:VSAL_I1534 or cace:CACET_c30780 or eae:EAE_01295.
- NAD + Prephenate → NADH + CO2 + p-hydroxyphenylpyruvate in the cytosol. Prephenate Dehydrogenase (EC 1.3.1.12), encoded by ssb:SSUBM407_0691.
- Oxaloacetate + Pretyrosine ⇌ L-Aspartate + Prephenate in the cytosol. L-arogenate:2-oxoglutarate aminotransferase (EC 2.6.1.57, 2.6.1.78), encoded by mdv:C5Q96_00430.
- L-Glutamine + Chorismate → Pyruvate + L-Glutamate + H+ + Anthranilate in the cytosol. ANS (EC 4.1.3.27), encoded by sen:SACE_5354.
- Anthranilate + PRPP → PPi + H+ + N-5-phosphoribosyl-anthranilate in the cytosol. ANPRT (EC 2.4.2.18), encoded by daa:AKL17_1428.
- N-5-phosphoribosyl-anthranilate ⇌ 1-(2-carboxyphenylamino)-1-deoxyribulose 5-phosphate in the cytosol. Pra Isomerase (EC 5.3.1.24), encoded by llj:LG36_0914.
- NH3 + Chorismate → H2O + Pyruvate + H+ + Anthranilate in the cytosol. Chorismate Pyruvate-Lyase (Amino-Accepting; Anthranilate-Forming) (EC 4.1.3.27), encoded by sen:SACE_5354.
- H2O + Phosphoenolpyruvate + D-Erythrose4-phosphate → Phosphate + DAHP in the cytosol. Dahpsyn-Rxn.N (EC 2.5.1.54, 4.1.2.15), encoded by ssb:SSUBM407_0702 or ssb:SSUBM407_0703.
- DAHP → 5-Dehydroquinate + Phosphate in the cytosol. 3-Dehydroquinate-Synthase-Rxn.D (EC 4.2.3.4), encoded by ssb:SSUBM407_0700.

Genes: cap:CLDAP_13020, ssb:SSUBM407_0701, ssb:SSUBM407_1262, ful:C4N20_13790, pru:PRU_0284, mhad:B586_04145, same:SAMCFNEI73_pC1050, ncb:C0V82_24565, vsa:VSAL_I1534, cace:CACET_c30780, eae:EAE_01295, ssb:SSUBM407_0690, ssb:SSUBM407_1263, ssb:SSUBM407_0691, ssb:SSUBM407_1430, ssb:SSUBM407_0700, llj:LG36_0914, daa:AKL17_1428, ssb:SSUBM407_0689, ssb:SSUBM407_1264, mdv:C5Q96_00430, ssb:SSUBM407_0702, ssb:SSUBM407_0703, sen:SACE_5354